Starch and sucrose metabolism in Fusobacterium periodonticum
Subsystem of 860.19 (emmamglass/PATHGENN), a genome-scale metabolic model of Fusobacterium periodonticum. It holds 7 reactions and 7 genes.
The model file names no subsystems; reactions are grouped by the subsystem or pathway that their identifiers have in BiGG, VMH, KEGG or MetaCyc, so a group may be only a fragment of its pathway.
Identifiers like fpei:C4N17_00035 are KEGG genes, often of other species, which seem to stand in for this genome's matching genes.

1. rxn11965, EC 2.7.1.69
   TRHL + Protein N-pros-phosphohistidine <-> Trehalose 6-phosphate + Protein histidine  (cytosol)
   Genes: fpei:C4N17_00035

2. Alpha,Alpha-Trehalose-6-Phosphate Phosphoglucohydrolase, EC 3.2.1.122
   H2O + Trehalose 6-phosphate <-> ALPHA-D-GLUCOSE + 6-O-phosphonato-alpha-D-glucopyranose  (cytosol)
   Genes: elp:P12B_c3817

3. Maltose-6'-phosphate 6-phosphoglucohydrolase, EC 3.2.1.122
   H2O + maltose-6-phosphate <-> ALPHA-D-GLUCOSE + 6-O-phosphonato-alpha-D-glucopyranose  (cytosol)
   Genes: elp:P12B_c3817

4. Protein-N(pai)-phosphohistidine:sugar N(pai)-phosphotransferase, EC 2.7.1.69
   Maltose + Protein N-pros-phosphohistidine <-> maltose-6-phosphate + Protein histidine  (cytosol)
   Genes: fpei:C4N17_00035

5. 1,4-alpha-D-Glucan:orthophosphate alpha-D-glucosyltransferase, EC 2.4.1.1
   Amylose + Glucose-1-phosphate <-> Starch + Phosphate  (cytosol)
   Genes: fpei:C4N17_02825 or fpei:C4N17_02820

6. Adenosine Diphosphate Glucose Pyrophosphorylase, EC 2.7.7.27
   ATP + Glucose-1-phosphate -> ADPglucose + PPi  (cytosol)
   Genes: fpei:C4N17_02835 or fpei:C4N17_02840

7. UDP glucuronic epimerase, EC 5.1.3.6
   UDPglucuronate <-> UDPgalacturonate  (cytosol)
   Genes: fpei:C4N17_06245

Genes: fpei:C4N17_00035, fpei:C4N17_02825, fpei:C4N17_02820, fpei:C4N17_02835, fpei:C4N17_02840, fpei:C4N17_06245, elp:P12B_c3817